One subsystem of mbry_add_from_modelseed_4 (xinlia/BuildGEM), a genome-scale metabolic model of Methylocystis bryophila: 5 reactions.
The model file names no subsystems; reactions are grouped by the subsystem or pathway that their identifiers have in BiGG, VMH, KEGG or MetaCyc, so a group may be only a fragment of its pathway.

reaction | equation | compartment | EC | gene rule | PMID
3-Hydroxypropionyl-CoA hydro-lyase | 3-Hydroxypropanoyl-CoA ⇌ Acrylyl-CoA + H2O | cytosol | 4.2.1.116, 4.2.1.17 | - | -
3-Oxopropanoate:NAD+ oxidoreductase (decarboxylating, CoA-acetylating) | NAD + CoA + 3-Oxopropanoate → NADH + CO2 + Acetyl-CoA | cytosol | 1.2.1.18, 1.2.1.27 | - | -
(R)-Pantoate:beta-alanine ligase (AMP-forming) | beta-Alanine + Pantoate + ATP → PAN + PPi + AMP + 2 H+ | cytosol | 6.3.2.1 | - | -
3-aminopropanal:NAD+ oxidoreductase | NADH + 2 H+ + beta-Alanine → 3-Aminopropanal + H2O + NAD | cytosol | 1.2.1.-, 1.2.1.19, 1.2.1.3 | - | -
3-Oxopropanoate:NADP+ oxidoreductase (decarboxylating, CoA-acetylating) | NADP + CoA + 3-Oxopropanoate → NADPH + CO2 + Acetyl-CoA | cytosol | 1.2.1.18 | - | -

Subsystem: beta-Alanine metabolism